One subsystem of Path2Models BMID000000141835, a genome-scale metabolic model of Gallibacterium anatis (strain UMN179): 3 reactions and 4 genes.
The model assigns no subsystems; reactions are grouped by the KEGG pathway of their KEGG reaction, so a group may be only a fragment of its pathway. Arrows are two-way because the pipeline did not curate directions.

- chorismate(2-) ⇌ isochorismate(2-) in the intracellular. chorismate hydroxymutase (EC 5.4.4.2, 5.4.99.6), encoded by UMN179_01418 or MetaCyc_GHKG_1468_MONOMER. KEGG R01717.
- H2O + isochorismate(2-) ⇌ 2,3-dihydroxy-2,3-dihydrobenzoate + pyruvate in the intracellular. Isochorismate pyruvate-hydrolase (EC 3.3.2.1), encoded by MetaCyc_GHKG_44_MONOMER. KEGG R03037.
- H(+) + NADH(2-) + 2,3-dihydroxybenzoate ⇌ 2,3-dihydroxy-2,3-dihydrobenzoate + NAD(+) in the intracellular. 2,3-dihydro-2,3-dihydroxybenzoate:NAD+ oxidoreductase (EC 1.3.1.28), encoded by MetaCyc_GHKG_1004_MONOMER. KEGG R01505.

Genes: UMN179_01418, MetaCyc_GHKG_1468_MONOMER, MetaCyc_GHKG_44_MONOMER, MetaCyc_GHKG_1004_MONOMER

Subsystem: Biosynthesis of siderophore group nonribosomal peptides